Polyketide sugar unit biosynthesis in Zymomonas mobilis subsp. mobilis (strain ATCC 10988 / DSM 424 / LMG 404 / NCIMB 8938 / NRRL B-806 / ZM1)
Subsystem of Path2Models BMID000000142374, a genome-scale metabolic model of Zymomonas mobilis subsp. mobilis (strain ATCC 10988 / DSM 424 / LMG 404 / NCIMB 8938 / NRRL B-806 / ZM1). It holds 4 reactions and 4 genes.
The model assigns no subsystems; reactions are grouped by the KEGG pathway of their KEGG reaction, so a group may be only a fragment of its pathway. Arrows are two-way because the pipeline did not curate directions.

1. dTDP-6-deoxy-L-talose:NADP+ 4-oxidoreductase (MNXR19172_i), EC 1.1.1.133, 1.1.1.134
   H(+) + dTDP-4-dehydro-6-deoxy-L-mannose(2-) + NADPH <-> NADP(+) + dTDP-6-deoxy-beta-L-mannose  (intracellular)
   Genes: Zmob_1656

2. dTDP-4-dehydro-6-deoxy-D-glucose 3,5-epimerase (MNXR20325_i), EC 5.1.3.13
   dTDP-4-dehydro-6-deoxy-L-mannose(2-) <-> dTDP-4-dehydro-6-deoxy-alpha-D-glucose  (intracellular)
   Genes: Zmob_1657

3. dTDPglucose 4,6-hydro-lyase (MNXR5009_i), EC 4.2.1.46
   H2O + dTDP-4-dehydro-6-deoxy-alpha-D-glucose <-> dTDP-alpha-D-glucose  (intracellular)
   Genes: Zmob_1659

4. dTTP:alpha-D-glucose-1-phosphate thymidylyltransferase (MNXR31449_i), EC 2.7.7.24, 2.7.7.33
   H(+) + diphosphate(3-) + dTDP-alpha-D-glucose <-> H(+) + dTTP(3-) + alpha-D-glucose 1-phosphate(2-)  (intracellular)
   Genes: Zmob_1658

Genes: Zmob_1656, Zmob_1657, Zmob_1659, Zmob_1658